Organism: Escherichia coli O6:H1 (strain CFT073 / ATCC 700928 / UPEC)
Category: Metabolite Pathway / Metabolic

Description:
Phospholipids are membrane components in E. coli. The major phospholipids of E. coli are phosphatidylethanolamine, phosphatidylglycerol, and cardiolipin. All phospholipids contain sn-glycerol-3-phosphate esterified with fatty acids at the sn-1 and sn-2 positions. The reaction starts from a glycerone phosphate (dihydroxyacetone phosphate) produced in glycolysis. The glycerone phosphate is transformed into an sn-glycerol 3-phosphate (glycerol 3 phosphate) by NADPH-driven glycerol-3-phosphate dehydrogenase. sn-Glycerol 3-phosphate is transformed to a 1-acyl-sn-glycerol 3-phosphate (lysophosphatidic acid). This can be achieved by an sn-glycerol-3-phosphate acyltransferase that interacts either with a long-chain acyl-CoA or with an acyl-[acp]. The 1-acyl-sn-glycerol 3-phosphate is transformed into a 1,2-diacyl-sn-glycerol 3-phosphate (phosphatidic acid) through a 1-acylglycerol-3-phosphate O-acyltransferase. This compound is then converted into a CPD-diacylglycerol through a CTP phosphatidate cytididyltransferase. CPD-diacylglycerol can be transformed either into an L-1-phosphatidylserine or an L-1-phosphatidylglycerol-phosphate through a phosphatidylserine synthase or a phosphatidylglycerophosphate synthase, respectively. The L-1-phosphatidylserine transforms into L-1-phosphatidylethanolamine through a phosphatidylserine decarboxylase. On the other hand, L-1-phosphatidylglycerol-phosphate gets transformed into an L-1-phosphatidyl-glycerol through a phosphatidylglycerophosphatase. These 2 products combine to produce a cardiolipin and an ethanolamine. The L-1 phosphatidyl-glycerol can also interact with cardiolipin synthase resulting in a glycerol and a cardiolipin.

References:
PMID 8041620, PMID 9278503, PMID 16738553, PMID 10074094, PMID 6251087, PMID 6997313, PMID 1557036, PMID 2995358, PMID 2002065, PMID 9205837, PMID 3042771, PMID 7610040, PMID 3003065, PMID 8195097, PMID 9097040, PMID 2846511, PMID 8940025

Pathway: Cardiolipin Biosynthesis CL(14:0(3-OH)/10:0/14:0(3-OH)/10:0) (SMP0671861)